A KEGG organism pathway
Organism: Acinetobacter baumannii AB307-0294 (Prokaryotes > Bacteria > other Gammaproteobacteria > Acinetobacter)
Genes are placed on KEGG's reference pathway by orthology. The organism may not use every step.

Reaction sequence 1
1. Anthranilate => Catechol. Anthranilate + Oxygen + NADH + H+ <=> Catechol + Ammonia + CO2 + NAD+ (R00823, EC 1.14.12.1). Catalysed by anthranilate 1,2-dioxygenase (deaminating, decarboxylating) large subunit: antA_2 (ABBFA_01721); anthranilate 1,2-dioxygenase (deaminating, decarboxylating) small subunit: antB (ABBFA_01722); anthranilate 1,2-dioxygenase reductase component: antC (ABBFA_01723). Alternatively: Anthranilate + Oxygen + NADPH + H+ <=> Catechol + Ammonia + CO2 + NADP+ (R00825, EC 1.14.12.1). Catalysed by anthranilate 1,2-dioxygenase (deaminating, decarboxylating) large subunit: antA_2; anthranilate 1,2-dioxygenase (deaminating, decarboxylating) small subunit: antB; anthranilate 1,2-dioxygenase reductase component: antC.

Further reactions
4-Hydroxy-3-methoxy-benzaldehyde => Vanillate. 4-Hydroxy-3-methoxy-benzaldehyde + NAD+ + H2O <=> Vanillate + NADH + H+ (R05699, EC 1.2.1.67). Catalysed by vanillin dehydrogenase: vdh (ABBFA_02402).
Vanillate => 3,4-Dihydroxybenzoate. Vanillate + Oxygen + NADH + H+ <=> 3,4-Dihydroxybenzoate + NAD+ + H2O + Formaldehyde (R05274, EC 1.14.13.82). Catalysed by vanillate monooxygenase: tsaM1_1 (ABBFA_02396); vanillate monooxygenase ferredoxin subunit: pobB_1 (ABBFA_02397).
Links Ferulate and Feruloyl-CoA. Ferulate + CoA + ATP <=> Feruloyl-CoA + Products of ATP breakdown (R05744, EC 6.2.1.34). Catalysed by trans-feruloyl-CoA synthase: fadD_2 (ABBFA_02403).
Crotonoyl-CoA => (S)-3-Hydroxybutanoyl-CoA. (S)-3-Hydroxybutanoyl-CoA <=> Crotonoyl-CoA + H2O (R03026, EC 4.2.1.17). Catalysed by enoyl-CoA hydratase: paaF_2 (ABBFA_02104), paaF_4 (ABBFA_02163), echA8_5 (ABBFA_03381).
Thiobenzamide => Thiobenzamide S-oxide. Thiobenzamide + Oxygen + NADPH + H+ <=> Thiobenzamide S-oxide + NADP+ + H2O (R07836, EC 1.14.13.-). Catalysed by monooxygenase: mymA (ABBFA_00460), ethA (ABBFA_01687).
Thiobenzamide S-oxide => Thiobenzamide S,S-dioxide. Thiobenzamide S-oxide + NADPH + H+ + Oxygen <=> Thiobenzamide S,S-dioxide + NADP+ + H2O (R07837, EC 1.14.13.-). Catalysed by monooxygenase: mymA, ethA.
Benzamide => Benzoate. Benzamide + H2O <=> Benzoate + Ammonia (R05590, EC 3.5.1.4). Catalysed by amidase: gatA_2 (ABBFA_01569).

Other genes on the map
ABBFA_02401: Hydroxycinnamoyl-CoA hydratase-lyase [K18383; EC 4.1.2.61]

The pathway described above: Aminobenzoate degradation - Acinetobacter baumannii AB307-0294
KEGG pathway abb00627
Class: Metabolism > Xenobiotics biodegradation and metabolism

Modules complete in this genome
Anthranilate degradation, anthranilate => catechol (M00637)
